Organism: Homo sapiens
Category: Metabolic

Summary
A triglyceride (TG, triacylglycerol, TAG, or triacylglyceride) is an ester derived from glycerol and three fatty acids. Triglycerides are the main constituents of body fat in humans and other animals, as well as vegetable fat. They are also present in the blood to enable the bidirectional transference of adipose fat and blood glucose from the liver, and are a major component of human skin oils. (Wikipedia) De novo biosynthesis of triglycerides is also known as the phosphatidic acid pathway, and it is mainly associated with the liver and adipose tissue. All membrane-localized enzymes are coloured dark green in the image. First, dihydroxyacetone phosphate (or glycerone phosphate) from glycolysis is used by the cytosolic enzyme glycerol-3-phosphate dehydrogenase [NAD(+)] to synthesize sn-glycerol 3-phosphate. Second, the mitochondrial outer membrane enzyme glycerol-3-phosphate acyltransferase esterifies an acyl-group to the sn-1 position of sn-glycerol 3-phosphate to form 1-acyl-sn-glycerol 3-phosphate (lysophosphatidic acid or LPA). The next three steps are localized to the endoplasmic reticulum membrane. The enzyme 1-acyl-sn-glycerol-3-phosphate acyltransferase converts LPA into phosphatidic acid (1,2-diacyl-sn-glycerol 3-phosphate) by esterifying an acyl-group to the sn-2 position of the glycerol backbone. Next, magnesium-dependent phosphatidate phosphatase catalyzes the conversion of phosphatidic acid into diacylglycerol. Last, the enzyme diacylglycerol O-acyltransferase synthesizes triacylglycerol from diacylglycerol and a fatty acyl-CoA.

Reactions and transport
1. NADH + Dihydroxyacetone phosphate + Hydrogen Ion => NAD + Glycerol 3-phosphate; catalysed by Glycerol-3-phosphate dehydrogenase [NAD(+)], cytoplasmic (GPD1)
2. Tetracosanoyl-CoA + Glycerol 3-phosphate => Coenzyme A + LPA(24:0/0:0); catalysed by Glycerol-3-phosphate acyltransferase 1, mitochondrial (GPAM)
3. Eicosapentaenoyl-CoA + LPA(24:0/0:0) => Coenzyme A + PA(24:0/20:5(5Z,8Z,11Z,14Z,17Z)); catalysed by 1-acyl-sn-glycerol-3-phosphate acyltransferase alpha (AGPAT1)
4. PA(24:0/20:5(5Z,8Z,11Z,14Z,17Z)) + Water => DG(24:0/20:5(5Z,8Z,11Z,14Z,17Z)/0:0) + Phosphate; catalysed by Phosphatidate phosphatase LPIN1 (LPIN1)
5. DG(24:0/20:5(5Z,8Z,11Z,14Z,17Z)/0:0) + Nervonoyl-CoA => Coenzyme A + TG(24:0/20:5(5Z,8Z,11Z,14Z,17Z)/24:1(15Z)); catalysed by Diacylglycerol O-acyltransferase 1 (DGAT1)

Linked pathways
Glycolysis via Dihydroxyacetone phosphate

Proteins
Glycerol-3-phosphate acyltransferase 1, mitochondrial (GPAM, Q9HCL2); Glycerol-3-phosphate dehydrogenase [NAD(+)], cytoplasmic (GPD1, P21695); 1-acyl-sn-glycerol-3-phosphate acyltransferase alpha (AGPAT1, Q99943); Diacylglycerol O-acyltransferase 1 (DGAT1, O75907); Phosphatidate phosphatase LPIN1 (LPIN1, Q14693)

Metabolites
Coenzyme A; DG(24:0/20:5(5Z,8Z,11Z,14Z,17Z)/0:0); Dihydroxyacetone phosphate; Eicosapentaenoyl-CoA; Glycerol 3-phosphate; Hydrogen Ion; LPA(24:0/0:0); NAD; NADH; Nervonoyl-CoA; PA(24:0/20:5(5Z,8Z,11Z,14Z,17Z)); Phosphate; TG(24:0/20:5(5Z,8Z,11Z,14Z,17Z)/24:1(15Z)); Tetracosanoyl-CoA; Water

References
PMID 18238778, PMID 21873652, PMID 16214399, PMID 8944226, PMID 24549054, PMID 7772607, PMID 14702039, PMID 17974005

Pathway: De Novo Triacylglycerol Biosynthesis TG(24:0/20:5(5Z,8Z,11Z,14Z,17Z)/24:1(15Z)) (SMP0020584, PW021459)